O-Antigen repeat unit biosynthesis - Cutibacterium acnes TypeIA2 P.acn33
KEGG pathway paz00542
Organism: Cutibacterium acnes TypeIA2 P.acn33 (Prokaryotes > Bacteria > Actinomycetota > Cutibacterium)
The steps and any description are KEGG's general ones. This genome's genes are matched to them by orthology.
Class: Metabolism > Glycan biosynthesis and metabolism

O-antigen is a repetitive glycan polymer synthesized as the most variable part in the lipopolysaccharide (LPS) biosynthesis (map00541). Structural diversity of O-antigen repeat units results from genetic diversity as summarized here for completely sequenced Escherichia coli genomes, many of which are for pathogenic strains.

## Genes
* TIA2EST2_06125: glycosyltransferase, group 4 family protein [K02851; EC 2.7.8.33, 2.7.8.35]
